Ubiquinone and other terpenoid-quinone biosynthesis in Staphylococcus aureus subsp. aureus HO 5096 0412
Subsystem of Path2Models BMID000000142449, a genome-scale metabolic model of Staphylococcus aureus subsp. aureus HO 5096 0412. It holds 13 reactions and 10 genes.
The model assigns no subsystems; reactions are grouped by the KEGG pathway of their KEGG reaction, so a group may be only a fragment of its pathway. Arrows are two-way because the pipeline did not curate directions.

1. 4-(2-carboxyphenyl)-4-oxobutanoyl-CoA dehydratase (cyclizing), EC 4.1.3.36
   H2O + 1,4-dihydroxy-2-naphthoyl-CoA(4-) <-> H(+) + 4-(2'-carboxyphenyl)-4-oxobutyryl-CoA  (intracellular)
   Genes: SAEMRSA15_08770

2. O-Succinylbenzoate:CoA ligase (AMP-forming), EC 6.2.1.26
   diphosphate(3-) + AMP + 4-(2'-carboxyphenyl)-4-oxobutyryl-CoA <-> CoA + 2-succinatobenzoate + ATP  (intracellular)
   Genes: SAEMRSA15_17040

3. (1R,6R)-6-hydroxy-2-succinylcyclohexa-2,4-diene-1-carboxylate hydrolyase (2-succinylbenzoate-forming), EC 4.2.1.113
   2-succinatobenzoate + H2O <-> (1R,6R)-2-(3-carboxylatopropanoyl)-6-hydroxycyclohexa-2,4-diene-1-carboxylate  (intracellular)
   Genes: SAEMRSA15_17030

4. 2-succinyl-6-hydroxy-2,4-cyclohexadiene-1-carboxylate synthase, EC 4.2.99.20
   (1R,6R)-2-(3-carboxylatopropanoyl)-6-hydroxycyclohexa-2,4-diene-1-carboxylate + pyruvate <-> 2-succinyl-5-enolpyruvyl-6-hydroxy-3-cyclohexene-1-carboxylate  (intracellular)
   Genes: SAEMRSA15_08760

5. 2-succinyl-5-enolpyruvyl-6-hydroxy-3-cyclohexene-1-carboxylate synthase, EC 2.2.1.9
   H(+) + 2-oxoglutarate + isochorismate(2-) <-> CO(2) + 2-succinyl-5-enolpyruvyl-6-hydroxy-3-cyclohexene-1-carboxylate  (intracellular)
   Genes: SAEMRSA15_08750

6. all-trans-polyprenyl diphosphate:1,4-dihydroxy-2-naphthoate polyprenyltransferase, EC 2.5.1.74
   1,4-dihydroxy-2-naphthoate + all-trans-Octaprenyl diphosphate <-> diphosphate(3-) + CO(2) + 2-Demethylmenaquinone  (intracellular)
   Genes: SAEMRSA15_08730

7. S-adenosyl-L-methione:demethylmenaquinone methyltransferase, EC 2.1.1.163
   H(+) + S-adenosyl-L-homocysteine + Menaquinone <-> S-adenosyl-L-methionine + 2-Demethylmenaquinone  (intracellular)
   Genes: SAEMRSA15_13310

8. R06859, EC 2.1.1.163
   H(+) + Phylloquinone + S-adenosyl-L-homocysteine <-> S-adenosyl-L-methionine + demethylphylloquinone  (intracellular)
   Genes: SAEMRSA15_13310

9. R06858, EC 2.5.1.-
   1,4-dihydroxy-2-naphthoate + Phytyl diphosphate <-> diphosphate(3-) + CO(2) + demethylphylloquinone  (intracellular)
   Genes: SAEMRSA15_08730

10. R08774, EC 2.1.1.201
   S-adenosyl-L-homocysteine + 2-Polyprenyl-3-methyl-6-methoxy-1,4-benzoquinone <-> S-adenosyl-L-methionine + 2-Polyprenyl-6-methoxy-1,4-benzoquinone  (intracellular)
   Genes: SAEMRSA15_13310

11. methyltransferase, EC 2.1.1.163, 2.1.1.201
   H(+) + S-adenosyl-L-homocysteine + 2-Octaprenyl-3-methyl-6-methoxy-1,4-benzoquinone <-> S-adenosyl-L-methionine + 6-methoxy-2-octaprenyl-1,4-benzoquinone  (intracellular)
   Genes: SAEMRSA15_13310

12. chorismate hydroxymutase, EC 5.4.4.2, 5.4.99.6
   chorismate(2-) <-> isochorismate(2-)  (intracellular)
   Genes: SAEMRSA15_08740

13. L-tyrosine:2-oxoglutarate aminotransferase, EC 2.6.1.1, 2.6.1.5, 2.6.1.57, 2.6.1.9
   2-oxoglutarate + L-tyrosine zwitterion <-> 3-(4-hydroxyphenyl)pyruvate + L-glutamate  (intracellular)
   Genes: SAEMRSA15_06500 or SAEMRSA15_25830